Pathway: Toluene degradation - Amycolatopsis sp. EV170708-02-1
KEGG pathway amye00623
Organism: Amycolatopsis sp. EV170708-02-1 (Prokaryotes > Bacteria > Actinomycetota > Amycolatopsis)
Projected from a reference pathway through KEGG orthologs, so not all of it need apply to this organism.
Class: Metabolism > Xenobiotics biodegradation and metabolism

[Toluene degradation, toluene => benzoate (module M00538, partly present)]
(1) Toluene => Benzyl alcohol. Benzyl alcohol + 2 Oxidized ferredoxin + H2O <=> Toluene + Oxygen + 2 Reduced ferredoxin + 2 H+ (R02550, EC 1.14.13.-). Catalysed by toluene monooxygenase system protein A: MJQ72_20550; toluene monooxygenase system protein B: MJQ72_20545; toluene monooxygenase system ferredoxin subunit: MJQ72_20530; toluene monooxygenase system protein D: MJQ72_20540; toluene monooxygenase system protein E: MJQ72_20535.
(2) Benzyl alcohol => Benzaldehyde. Reaction R01763. No gene is listed for this step.
(3) Benzaldehyde => Benzoate. Benzaldehyde + NAD+ + H2O <=> Benzoate + NADH + H+ (R01419, EC 1.2.1.28). Catalysed by benzaldehyde dehydrogenase (NAD): MJQ72_36905.

[Further reactions]
* Toluene => 3-Cresol. Toluene + Oxygen + NADPH + H+ <=> 3-Cresol + NADP+ + H2O (R03562, EC 1.14.13.-). Catalysed by toluene monooxygenase system protein A: MJQ72_20550; toluene monooxygenase system protein B: MJQ72_20545; toluene monooxygenase system ferredoxin subunit: MJQ72_20530; toluene monooxygenase system protein D: MJQ72_20540; toluene monooxygenase system protein E: MJQ72_20535.
* 3-Hydroxybenzaldehyde => 3-Hydroxybenzoate. 3-Hydroxybenzaldehyde + NAD+ + H2O <=> 3-Hydroxybenzoate + NADH + H+ (R07667, EC 1.2.1.28). Catalysed by benzaldehyde dehydrogenase (NAD): MJQ72_36905.
* Toluene => 4-Cresol. Toluene + NADH + H+ + Oxygen <=> 4-Cresol + NAD+ + H2O (R05666, EC 1.14.13.236). Catalysed by toluene monooxygenase system protein A: MJQ72_20550; toluene monooxygenase system protein B: MJQ72_20545; toluene monooxygenase system ferredoxin subunit: MJQ72_20530; toluene monooxygenase system protein D: MJQ72_20540; toluene monooxygenase system protein E: MJQ72_20535.
* 4-Hydroxybenzaldehyde => 4-Hydroxybenzoate. 4-Hydroxybenzaldehyde + NAD+ + H2O <=> 4-Hydroxybenzoate + NADH + H+ (R01293, EC 1.2.1.28). Catalysed by benzaldehyde dehydrogenase (NAD): MJQ72_36905.
* 4-Methylcatechol => 3-Methyl-cis,cis-hexadienedioate. 4-Methylcatechol + Oxygen <=> 3-Methyl-cis,cis-hexadienedioate (R05299, EC 1.13.11.1). Catalysed by catechol 1,2-dioxygenase: catA (MJQ72_08205).
